One subsystem of target_model_Cluster22_nrps (kaist-sbml/gem), a genome-scale metabolic model of an organism or community that the file does not name: 3 reactions and 3 genes.

reaction | equation | compartment | EC | gene rule | PMID
primary-amine oxidase | Ammonium + Hydrogen peroxide + 1-methylpyrrolinium <=> O2 + N-methylputrescinium(2+) | cytoplasm | - | SAP1_RS11320 | -
putrescine:putrescine 4-aminobutyltransferase (ammonia-forming) | Ammonium + sym-homospermidinium(3+) <=> 2 Putrescine | cytoplasm | - | SAP1_RS08935 or SAP1_RS09460 | -
primary-amine oxidase | H2O + 1,5-Diaminopentane + O2 <=> 5-Aminopentanal + Hydrogen peroxide + Ammonium | cytoplasm | - | SAP1_RS11320 | -

Subsystem: Tropane, piperidine and pyridine alkaloid biosynthesis